One subsystem of AGORA2 Campylobacter coli 1957, a genome-scale metabolic model of Campylobacter coli 1957, version 2.01: 3 reactions and 5 genes.

- D-Galactarate → 5-Dehydro-4-deoxy-D-glucarate + H2O in the cytosol. galactarate dehydratase (EC 4.2.1.42), encoded by CCO65_RS08815 or WP_002806617.1.
- 5-Dehydro-4-deoxy-D-glucarate + H+ → 2,5-Dioxopentanoate + CO2 + H2O in the cytosol. 5-Dehydro-4-deoxy-D-glucarate hydro-lyase (decarboxylating), irreversible, encoded by WP_002799454.1 or CCO65_RS01065.
- L-gulono-1,4-lactone + H2O ⇌ L-gulonate + H+ in the cytosol. L-Gulono-1,4-lactone lactonohydrolase, encoded by WP_002810734.1.

Subsystem: Ascorbate and aldarate metabolism